One subsystem of Path2Models BMID000000142792, a genome-scale metabolic model of Chlamydia trachomatis L1/224: 11 reactions and 16 genes.
The model assigns no subsystems; reactions are grouped by the KEGG pathway of their KEGG reaction, so a group may be only a fragment of its pathway. Arrows are two-way because the pipeline did not curate directions.

reaction | equation | compartment | EC | gene rule | PMID
Phosphoenolpyruvate:UDP-N-acetyl-D-glucosamine 1-carboxyvinyl-transferase | UDP-N-acetyl-alpha-D-glucosamine(2-) + phosphoenolpyruvate <=> UDP-N-acetyl-3-O-(1-carboxylatovinyl)-alpha-D-glucosamine + phosphate | intracellular | 2.5.1.7 | L1224_00475 or MetaCyc_GJU4_482_MONOMER | -
UDP-N-acetylmuramate:NADP+ oxidoreductase | H(+) + NADH(2-) + UDP-N-acetyl-3-O-(1-carboxylatovinyl)-alpha-D-glucosamine <=> UDP-N-acetyl-alpha-D-muramate + NAD(+) | intracellular | 1.1.1.158 | L1224_00885 | -
UDP-N-acetylmuramate:NADP+ oxidoreductase | H(+) + UDP-N-acetyl-3-O-(1-carboxylatovinyl)-alpha-D-glucosamine + NADPH <=> NADP(+) + UDP-N-acetyl-alpha-D-muramate | intracellular | 1.1.1.158 | L1224_00885 or MetaCyc_GJU4_885_MONOMER | -
alpha-D-Glucose 6-phosphate ketol-isomerase | beta-D-fructofuranose 6-phosphate(2-) <=> alpha-D-glucose 6-phosphate(2-) | intracellular | 5.3.1.9 | L1224_00392 or MetaCyc_GJU4_399_MONOMER | -
alpha-D-Glucose 1-phosphate 1,6-phosphomutase | alpha-D-glucose 6-phosphate(2-) <=> alpha-D-glucose 1-phosphate(2-) | intracellular | 5.4.2.10, 5.4.2.2, 5.4.2.5, 5.4.2.6, 5.4.2.8 | MetaCyc_GJU4_309_MONOMER | -
ATP:alpha-D-glucose-1-phosphate adenylyltransferase | H(+) + ATP + alpha-D-glucose 1-phosphate(2-) <=> diphosphate(3-) + ADP-D-glucose | intracellular | 2.7.7.27 | L1224_00514 or MetaCyc_GJU4_519_MONOMER | -
UTP:N-acetyl-alpha-D-glucosamine-1-phosphate uridylyltransferase | H(+) + diphosphate(3-) + UDP-N-acetyl-alpha-D-glucosamine(2-) <=> H(+) + UTP (3-) + N-acetyl-alpha-D-glucosamine 1-phosphate(2-) | intracellular | 2.7.7.23 | L1224_00756 or MetaCyc_GJU4_756_MONOMER | -
Acetyl-CoA:D-glucosamine-1-phosphate N-acetyltransferase | H(+) + CoA + N-acetyl-alpha-D-glucosamine 1-phosphate(2-) <=> acetyl-CoA(4-) + alpha-D-glucosamine 1-phosphate(1-) | intracellular | 2.3.1.157 | MetaCyc_GJU4_662_MONOMER | -
D-Glucosamine 1-phosphate 1,6-phosphomutase | alpha-D-glucosamine 1-phosphate(1-) <=> 2-ammonio-2-deoxy-D-glucopyranose 6-phosphate(1-) | intracellular | 5.4.2.10, 5.4.2.2 | L1224_00868 or MetaCyc_GJU4_868_MONOMER | -
L-glutamine:D-fructose-6-phosphate isomerase (deaminating) | L-glutamine zwitterion + beta-D-fructofuranose 6-phosphate(2-) <=> 2-ammonio-2-deoxy-D-glucopyranose 6-phosphate(1-) + L-glutamate | intracellular | 2.6.1.16 | L1224_00869 or MetaCyc_GJU4_869_MONOMER | -
D-glucosamine-6-phosphate aminohydrolase (ketol isomerizing) | H2O + 2-ammonio-2-deoxy-D-glucopyranose 6-phosphate(1-) <=> NH4(+) + beta-D-fructofuranose 6-phosphate(2-) | intracellular | 3.5.99.6 | L1224_00869 | -

Subsystem: Amino sugar and nucleotide sugar metabolism